Cardiolipin Biosynthesis CL(18:1(9Z)/20:0/20:0/20:0) (SMP0081702, PW082718)

Organism: Arabidopsis thaliana
Category: Metabolic

Summary:
Cardiolipin (CL) is an important component of the inner mitochondrial membrane, and it is essential for the optimal function of numerous enzymes that are involved in mitochondrial energy metabolism (Wikipedia). Cardiolipin biosynthesis occurs mainly in the mitochondria. All membrane-localized enzymes are coloured dark green in the image. First, dihydroxyacetone phosphate (or glycerone phosphate) from glycolysis is used by the chloroplastic enzyme glycerol-3-phosphate dehydrogenase [NAD(+)] to synthesize sn-glycerol 3-phosphate. Second, the mitochondrial enzyme glycerol-3-phosphate acyltransferase esterifies an acyl-group to the sn-1 position of sn-glycerol 3-phosphate to form 1-acyl-sn-glycerol 3-phosphate (lysophosphatidic acid or LPA). Third, the enzyme 1-acyl-sn-glycerol-3-phosphate acyltransferase converts LPA into phosphatidic acid (PA or 1,2-diacyl-sn-glycerol 3-phosphate) by esterifying an acyl-group to the sn-2 position of the glycerol backbone. PA is then transferred to the inner mitochondrial membrane to continue cardiolipin synthesis. Fourth, magnesium-dependent phosphatidate cytidylyltransferase catalyzes the conversion of PA into CDP-diacylglycerol. Fifth, CDP-diacylglycerol--glycerol-3-phosphate 3-phosphatidyltransferase synthesizes phosphatidylglycerophosphate (PGP). Sixth, phosphatidylglycerophosphatase and protein-tyrosine phosphatase dephosphorylates PGP to form phosphatidylglycerol (PG). Last, cardiolipin synthase catalyzes the synthesis of cardiolipin by transferring a phosphatidyl group from a second CDP-diacylglycerol to PG. It requires a divalent metal cation cofactor.

Reactions:
1. NADH + Dihydroxyacetone phosphate + Hydrogen Ion => NAD + Glycerol 3-phosphate; catalyst: Glycerol-3-phosphate dehydrogenase [NAD(+)], chloroplastic (DHAPRD)
2. Oleoyl-CoA + Glycerol 3-phosphate => Coenzyme A + LPA(18:1(9Z)/0:0); catalyst: glycerol-3-phosphate acyltransferase 1 (GPAT1)
3. Eicosanoyl-CoA + LPA(18:1(9Z)/0:0) => Coenzyme A + PA(18:1(9Z)/20:0); catalyst: 1-acyl-sn-glycerol-3-phosphate acyltransferase 3 (LPAT3)
4. Transport: PA(18:1(9Z)/20:0) [Mitochondrial Outer Membrane] => PA(18:1(9Z)/20:0) [Mitochondrial Inner Membrane]
5. Cytidine triphosphate + PA(18:1(9Z)/20:0) => CDP-DG(18:1(9Z)/20:0) + Pyrophosphate; catalyst: Phosphatidate cytidylyltransferase 1 (CDS1); EC 2.7.7.41
6. CDP-DG(18:1(9Z)/20:0) + Glycerol 3-phosphate => Cytidine monophosphate + PGP(18:1(9Z)/20:0); catalyst: CDP-diacylglycerol--glycerol-3-phosphate 3-phosphatidyltransferase 1, chloroplastic (PGP1); EC 2.7.8.5
7. Water + PGP(18:1(9Z)/20:0) => PG(18:1(9Z)/20:0) + Phosphate; catalyst: Putative dual specificity protein phosphatase DSP8 (AT2G35680)
8. PG(18:1(9Z)/20:0) + CDP-DG(20:0/20:0) => Cytidine monophosphate + CL(18:1(9Z)/20:0/20:0/20:0); catalyst: Cardiolipin synthase (CMP-forming), mitochondrial (CLS)

Linked pathways:
Glycolysis via Dihydroxyacetone phosphate

Proteins:
Cardiolipin synthase (CMP-forming), mitochondrial (CLS, Q93YW7); Phosphatidate cytidylyltransferase 1 (CDS1, O04928); 1-acyl-sn-glycerol-3-phosphate acyltransferase 3 (LPAT3, Q9SYC8); Putative dual specificity protein phosphatase DSP8 (AT2G35680, Q9ZQP1); glycerol-3-phosphate acyltransferase 1 (GPAT1, Q9SHJ5); CDP-diacylglycerol--glycerol-3-phosphate 3-phosphatidyltransferase 1, chloroplastic (PGP1, O80952); Glycerol-3-phosphate dehydrogenase [NAD(+)] 1, chloroplastic (DHAPRD, Q9SCX9)

Metabolites:
CDP-DG(18:1(9Z)/20:0); CDP-DG(20:0/20:0); CL(18:1(9Z)/20:0/20:0/20:0); Coenzyme A; Cytidine monophosphate; Cytidine triphosphate; Dihydroxyacetone phosphate; Eicosanoyl-CoA; Glycerol 3-phosphate; Hydrogen Ion; LPA(18:1(9Z)/0:0); NAD; NADH; Oleoyl-CoA; PA(18:1(9Z)/20:0); PG(18:1(9Z)/20:0); PGP(18:1(9Z)/20:0); Phosphate; Pyrophosphate; Water

References:
PMID 22409430, PMID 22303259